BiGGr 562_58369: Metabolite Repair
Organism: Escherichia coli (genome 562.58369)
8 reactions and 2 genes.
The model file names no subsystems; reactions are grouped by the subsystem or pathway that their identifiers have in BiGG, VMH, KEGG or MetaCyc, so a group may be only a fragment of its pathway.

1. NADPHX dehydratase
   ADP(3-) + (S)-NADPHX(4-) -> adenosine 5'-monophosphate(2-) + hydron + NADPH(4-) + phosphate  (cytosol)
   Genes: BOGFCJGL_03933
   Rhea 32235

2. NADPH hydratase
   H2O + NADPH(4-) -> (R)-NADPHX(4-)  (cytosol)
   Genes: BOGFCJGL_02144
   Rhea 57368

3. NADPHX epimerase
   (R)-NADPHX(4-) <-> (S)-NADPHX(4-)  (cytosol)
   Genes: BOGFCJGL_03933
   Rhea 32227

4. NADPH hydratase
   H2O + NADPH(4-) -> (S)-NADPHX(4-)  (cytosol)
   Genes: BOGFCJGL_02144
   Rhea 57372

5. NADH hydratase
   H2O + NADH(2-) -> (R)-NADHX(2-)  (cytosol)
   Genes: BOGFCJGL_02144
   Rhea 57360

6. NADHX epimerase
   (S)-NADHX(2-) <-> (R)-NADHX(2-)  (cytosol)
   Genes: BOGFCJGL_03933
   Rhea 32215

7. NADHX dehydratase
   ADP(3-) + (S)-NADHX(2-) -> adenosine 5'-monophosphate(2-) + hydron + NADH(2-) + phosphate  (cytosol)
   Genes: BOGFCJGL_03933
   Rhea 32223

8. NADH hydratase
   H2O + NADH(2-) -> (S)-NADHX(2-)  (cytosol)
   Genes: BOGFCJGL_02144
   Rhea 57364